Oleic Acid Oxidation (SMP0473607)

Organism: Escherichia coli HS
Category: Metabolite Pathway / Metabolic
Propagated by homology from SMP0002039

Description
The process of oleic acid B-oxidation starts with a 2-trans,5-cis-tetradecadienoyl-CoA that can be either be processed by an enoyl-CoA hydratase by interacting with a water molecules resulting in a 3-hydroxy-5-cis-tetradecenoyl-CoA, which can be oxidized in the fatty acid beta-oxidation. On the other hand 2-trans,5-cis-tetradecadienoyl-CoA can become a 3-trans,5-cis-tetradecadienoyl-CoA through a isomerase. This results interact with a water molecule through a acyl-CoA thioesterase resulting in a hydrogen ion, a coenzyme A and a 3,5-tetradecadienoate

References
PMID 19165319, PMID 19684132, PMID 9278503, PMID 16738553